One subsystem of AGORA2 Staphylococcus aureus subsp aureus 21345, a genome-scale metabolic model of Staphylococcus aureus subsp aureus 21345, version 2.01: 5 reactions and 5 genes.

1. Hydroxymethylglutaryl CoA synthase, EC 2.3.3.10
   CoA + H+ + Hydroxymethylglutaryl-CoA <=> Acetoacetyl-CoA + Acetyl-CoA + H2O  (cytosol)
   Genes: SA21345_RS04895

2. Mevalonate Kinase (ATP) Cytosol
   ATP + (R)-mevalonate => (R)-5-phosphonatomevalonate(3-) + ADP + H+  (cytosol)
   Genes: SA21345_RS12470

3. Phosphomevalonate Kinase, Cytosol
   (R)-5-phosphonatomevalonate(3-) + ATP => (R)-5-Diphosphomevalonate + ADP  (cytosol)
   Genes: SA21345_RS12480

4. Diphosphomevalonate Decarboxylase, Cytosol
   (R)-5-Diphosphomevalonate + ATP => ADP + CO2 + Isopentenyl diphosphate + phosphate  (cytosol)
   Genes: SA21345_RS12475

5. Isopentenyl-Diphosphate D-Isomerase, EC 5.3.3.2
   Isopentenyl diphosphate <=> Dimethylallyl diphosphate  (cytosol)
   Genes: SA21345_RS11770

Genes: SA21345_RS12475, SA21345_RS04895, SA21345_RS11770, SA21345_RS12470, SA21345_RS12480

Subsystem: Squalene and cholesterol synthesis